SRR9220790.asm1 (Gibbons-Lab/2021_microbiome_course_data): genome-scale metabolic model of an organism or community that the file does not name
File SRR9220790.asm1.xml.gz in the GitHub repository Gibbons-Lab/2021_microbiome_course_data.
Description: This model was built with CarveMe version 1.5.1

The model has 4031 reactions, 2241 metabolites and 1602 genes. Metabolites by compartment: cytosol 1296, periplasm 479, extracellular space 466.
The model file names no subsystems; reactions are grouped by the subsystem or pathway that their identifiers have in BiGG, VMH, KEGG or MetaCyc, so a group may be only a fragment of its pathway.

Subsystems (reactions, genes):
- Exchange and demand reactions: 461, 0
- Transport, Inner Membrane: 409, 331
- Transport, Outer Membrane Porin: 286, 12
- Transport: 228, 260
- Alternate Carbon Metabolism: 211, 244
- Cofactor and Prosthetic Group Biosynthesis: 164, 187
- Glycerophospholipid metabolism: 162, 29
- Nucleotide Salvage Pathway: 151, 119
- Fatty Acid Metabolism: 141, 16
- Inorganic Ion Transport and Metabolism: 110, 117
- Transport, Outer Membrane: 94, 27
- PHAs Metabolism: 73, 3
- Transport, extracellular: 66, 78
- Oxidative Phosphorylation: 60, 118
- Arginine and proline metabolism: 58, 53
- Reactions with no subsystem: 57, 49
- Membrane Lipid Metabolism: 57, 23
- Cell Envelope Biosynthesis: 53, 40
- Nucleotide Metabolism: 48, 19
- Amino Acid Metabolism: 44, 20
- Murein Recycling: 38, 47
- Glycolysis / Gluconeogenesis: 32, 63
- Purine and Pyrimidine Biosynthesis: 31, 35
- Methionine Metabolism: 30, 30
- Nitrogen metabolism: 27, 32
- Tyrosine, Tryptophan, and Phenylalanine Metabolism: 27, 39
- Valine, leucine, and isoleucine metabolism: 23, 32
- Transport, ABC system: 23, 28
- Cofactor and Prosthetic Group Metabolism: 23, 28
- Amino acids and related molecules: 21, 20
- Alternate Carbon and Nitrogen source, Amines and Polyamines Metabolism: 21, 14
- Cysteine Metabolism: 20, 40
- Pyruvate metabolism: 20, 46
- Citric Acid Cycle: 19, 40
- Transport, solvent extrusion: 19, 10
- Threonine and Lysine Metabolism: 18, 31
- Glycine and Serine Metabolism: 17, 30
- Folate Metabolism: 17, 21
- Carbohydrates and related molecules: 17, 14
- Butanoate metabolism: 16, 21
- Murein Biosynthesis: 16, 20
- Histidine metabolism: 15, 14
- Pentose phosphate pathway: 15, 28
- Alternate Carbon and Nitrogen source, Dipeptide Metabolism: 14, 2
- Starch and sucrose metabolism: 14, 14
- ATP-driven transport: 13, 17
- Valine, leucine and isoleucine degradation: 12, 17
- Energy Production and Conversion: 11, 9
- Purine metabolism: 11, 10
- Alanine and Aspartate Metabolism: 11, 21
- Lysine metabolism: 11, 11
- Iron uptake and metabolism: 11, 10
- Xenobiotic tolerance: 11, 4
- Carbohydrate Metabolism: 10, 8
- Alternate Carbon and Nitrogen source, D Amino acids Metabolism: 9, 2
- 4 hydroxyphenylacetate catabolism: 9, 6
- Aromatic Compounds Degradation, Toluene Pathway: 9, 1
- Fructose and mannose metabolism: 9, 15
- Lipids: 9, 12
- Phenylalanine, tyrosine and tryptophan biosynthesis: 9, 11
- Glutamate metabolism: 9, 20
- Central Metabolism: 8, 12
- Methylglyoxal Metabolism: 8, 16
- Fatty Acid Degradation: 8, 11
- Vitamins and Cofactor Biosynthesis: 8, 6
- Lipid Metabolism: 8, 7
- Aromatic Compound degradation: 8, 7
- Secondary transporters: 8, 10
- Pyrimidine metabolism: 8, 7
- Phosphate and sulfur: 8, 3
- Anaplerotic Reactions: 8, 11
- Metabolite Repair: 8, 2
- Alternate Carbon, Levulinate Metabolism: 7, 2
- Nucleotides: 7, 7
- Glycine, serine and threonine metabolism: 7, 15
- Energy Metabolism: 7, 15
- Fatty acid activation: 7, 6
- Glyoxylate Metabolism: 6, 12
- Aromatic Compounds Degradation, Nicotinic acid pathway: 6, 2
- Lysine biosynthesis: 6, 4
- Propanoate metabolism: 6, 4
- Heavy Metal Tolerance: 6, 3
- Terpenoid backbone biosynthesis: 6, 4
- NAD Metabolism: 6, 7
- Polyprenyl Metabolism: 6, 4
- Aromatic Acid Breakdown: 5, 9
- Nucleotides and nucleic acids: 5, 5
- Transport of unknown mechanism: 5, 1
- Redox Metabolism: 5, 9
- Sulfur metabolism: 5, 5
- PEP-dependent transporter: 5, 15
- Membrane bioenergetics: 5, 17
- Glyoxylate and dicarboxylate metabolism: 5, 11
- Folate biosynthesis: 5, 5
- Tyrosine metabolism: 5, 3
- Selenoamino acid metabolism: 4, 6
- TCA cycle: 4, 7
- Galactose metabolism: 4, 3
- Sterol Biosynthesis: 4, 1
- Fatty acid synthesis: 4, 7
- Xylan Metabolism: 4, 1
- Glycolysis: 3, 3
- Aromatic Compounds Degradation, B Ketoadipate pathway: 3, 5
- Riboflavin metabolism: 3, 7
- Phosphonate and phosphinate metabolism: 3, 1
- Purine metabolism (De novo): 3, 4
- Glycerolipid metabolism: 3, 10
- Tryptophan metabolism: 3, 7
- Vitamin B12 and protoheme metabolism: 3, 2
- Other Amino Acid Metabolism: 3, 3
- Nicotinate and nicotinamide metabolism: 3, 2
- Cell Envelope Biosynthesis, Cellulose Metabolism: 3, 5
- Lysine degradation: 3, 4
- One carbon pool by folate: 3, 5
- Oxidoreduction of electron transfer metabolites: 3, 5
- Alternate Carbon source: 3, 4
- Glutathione metabolism: 3, 4
- Respiratory chain: 3, 11
- Inorganic polyphosphates metabolism: 3, 2
- Channel-type facilitator: 3, 10
- Cell Wall/Membrane/Envelope Metabolism: 3, 3
- Inositol phosphate metabolism: 3, 3
- Phenylalanine metabolism: 3, 3
- Pantothenate and CoA biosynthesis: 2, 2
- Ubiquinone and other terpenoid-quinone biosynthesis: 2, 2
- penicillin breakdown: 2, 4
- Thiamine metabolism: 2, 2
- Coenzymes and prosthetic groups: 2, 2
- Stickland Reaction: 2, 2
- beta-Alanine metabolism: 2, 2
- Alternate Carbon and Nitrogen source, Ectoine Metabolism: 2, 2
- ROS Detoxification: 2, 4
- Glycerolipid Synthesis: 2, 2
- Sulfite metabolism: 2, 4
- Aromatic Compounds Degradation, Phenylacetyl CoA Catabolom: 2, 1
- Putative Transporters: 2, 2
- Glucan Metabolism: 2, 1
- Mannitol Metabolism: 2, 1
- Nitrite metabolism: 2, 2
- Biomass and maintenance functions: 2, 2
- Gluconeogenesis: 2, 4
- Aminosugar metabolism: 2, 4
- Alternate Carbon: 1, 1
- Alanine, aspartate and glutamate metabolism: 1, 2
- Benzoate degradation: 1, 2
- Urea cycle and metabolism of amino groups: 1, 1
- Cofactor and Prosthetic Group Biosynthesis, Thiamine Metabolism: 1, 0
- PHB byosynthesis: 1, 1
- Aminosugars metabolism: 1, 1
- Amino acid metabolism: Valine, Leucine and Isoleucine biosynthesis: 1, 3
- Alternate Carbon, Butanediol Metabolism: 1, 2
- Vitamins & Cofactor Biosynthesis: 1, 0
- IMP Biosynthesis: 1, 2
- Ubiquinone Biosynthesis: 1, 1
- Cofactor and Prosthetic Group Biosynthesis, Pantothenate and CoA Biosynthesis: 1, 1
- Urea cycle/amino group metabolism: 1, 1
- ARG transport: 1, 1
- Other function: 1, 1
- Carbon metabolism: 1, 2
- UTP/CTP de novo Synthesis: 1, 1
- Alternate Carbon, Ascorbate and Aldarate Metabolism: 1, 1
- Pyrimidine catabolism: 1, 2
- Methionine Salvage: 1, 0
- Methane metabolism: 1, 11
- Photosynthesis: 1, 2
- Cholesterol metabolism: 1, 3
- Calvin cycle/Pentose phosphate pathway: 1, 1
- Hydrogen production: 1, 2
- Phenylacetyl-CoA pathway: 1, 1
- Teichoic acid biosynthesis: 1, 1
- Citrate cycle (TCA cycle): 1, 1
- Fatty acid elongation: 1, 8
- Laminarine Metabolism: 1, 1
- Membrane Metabolism: 1, 5
- Cofactor and Prosthetic Group Biosynthesis, Terpenoid backbone biosynthesis: 1, 1
- 1 2 Propanediol Catabolism: 1, 3
- Inositol Metabolism: 1, 2
- Cofactor biosynthesis: Folate biosynthesis: 1, 1
- Other: 1, 0
- NO3 transport: 1, 2
- Porphyrin and chlorophyll metabolism: 1, 1
- Pyruvate metabolism/TCA Reactions: 1, 1
- Glyoxylate Biosynthesis: 1, 0
- Aromatic Compounds Degradation, Homogentisate pathway: 1, 0
- Phosphonate and phosphate metabolism: 1, 2
- CoA Biosynthesis: 1, 1
- Translation: 1, 2
- Vitamin B6 metabolism: 1, 2
- Raffinose Metabolism: 1, 0
- siderophore biosynthesis: 1, 1
- superoxide radicals degradation: 1, 1
- FUM transport: 1, 1
- Sulfur Cysteine and methionine metabolism: 1, 1
- UREA CYCLE: 1, 1

Biomass reaction Biomass reaction: 0.000223 10-Formyltetrahydrofolate + 0.513689 L-Alanine + 0.000223 S-Adenosyl-L-methionine + 0.295792 L-Arginine + 0.241055 L-Asparagine + 0.241055 L-Aspartate + 54.1248 ATP + 0.005205 Calcium + 0.005205 Chloride + 0.000576 Coenzyme A + 0.0001 Co2+ + 0.133508 CTP + 0.000709 Copper + 0.09158 L-Cysteine + 0.026166 DATP + 0.027017 DCTP + 0.027017 DGTP + 0.026166 DTTP + 0.000223 Flavin adenine dinucleotide oxidized + 0.006715 Fe2+ + 0.007808 Iron (Fe3+) + 0.26316 L-Glutamine + 0.26316 L-Glutamate + 0.612638 Glycine + 0.215096 GTP + 48.6015 H2O + 0.094738 L-Histidine + 0.290529 L-Isoleucine + 0.195193 Potassium + 0.450531 L-Leucine + 0.343161 L-Lysine + 0.153686 L-Methionine + 0.008675 Magnesium + 0.000223 5,10-Methylenetetrahydrofolate + 0.000691 Manganese + 0.0001 Menaquinol 8 + 0.001831 Nicotinamide adenine dinucleotide + 0.000447 Nicotinamide adenine dinucleotide phosphate + 0.185265 L-Phenylalanine + 0.221055 L-Proline + 0.000223 Pyridoxal 5'-phosphate + 0.000223 Riboflavin C17H20N4O6 + 0.215792 L-Serine + 0.004338 Sulfate + 0.000223 5,6,7,8-Tetrahydrofolate + 0.000223 Thiamine diphosphate + 0.253687 L-Threonine + 0.056843 L-Tryptophan + 0.137896 L-Tyrosine + 0.1 Undecaprenyl-diphospho-N-acetylmuramoyl-(N-acetylglucosamine)-L-ala-D-glu-meso-2,6-diaminopimeloyl-D-ala-D-ala + 0.144104 UTP + 0.423162 L-Valine + 0.000341 Zinc => 53.95 ADP + 53.95 H+ + 53.9457 Phosphate + 0.773903 Diphosphate